Generated by homology with MetaCyc database (JunGeng/Microbiota-D3): methylerythritol phosphate pathway I
Organism: Clostridium sp.
6 reactions and 8 genes.

1. 1-deoxy-D-xylulose-5-phosphate synthase;1-deoxy-D-xylulose 5-phosphate synthase;1-deoxyxylulose-5-phosphate synthase, EC 2.2.1.7
   D-glyceraldehyde 3-phosphate + H+ + pyruvate -> CO2 + 1-deoxy-D-xylulose 5-phosphate  (system)
   Genes: WP_008399968.1 or WP_008401038.1 or WP_044945413.1
   Rhea 12606; KEGG R05636

2. 1-deoxy-D-xylulose 5-phosphate reductoisomerase;1-deoxy-D-ribulose 5-phosphate reductoisomerase, EC 1.1.1.267
   2-C-methyl-D-erythritol 4-phosphate + NADP+ <-> 1-deoxy-D-xylulose 5-phosphate + NADPH + H+  (system)
   Genes: WP_008401602.1
   Rhea 13720; KEGG R05688

3. 2-C-methyl-D-erythritol 4-phosphate cytidylyltransferase;4-diphosphocytidyl-2C-methyl-D-erythritol synthase, EC 2.7.7.60
   2-C-methyl-D-erythritol 4-phosphate + CTP + H+ -> 4-(cytidine 5'-diphospho)-2-C-methyl-D-erythritol + diphosphate  (system)
   Genes: WP_008400253.1
   Rhea 13429; KEGG R05633

4. 4-(cytidine 5'-diphospho)-2-C-methyl-D-erythritol kinase;4-diphosphocytidyl-2-C-methyl-D-erythritol kinase, EC 2.7.1.148
   4-(cytidine 5'-diphospho)-2-C-methyl-D-erythritol + ATP -> 2-phospho-4-(cytidine 5'-diphospho)-2-C-methyl-D-erythritol + ADP + H+  (system)
   Genes: WP_008402382.1
   Rhea 18438; KEGG R05634

5. 2-C-methyl-D-erythritol 2,4-cyclodiphosphate synthase;2C-methyl-D-erythritol 2,4-cyclodiphosphate synthase, EC 4.6.1.12
   2-phospho-4-(cytidine 5'-diphospho)-2-C-methyl-D-erythritol -> 2-C-methyl-D-erythritol-2,4-cyclodiphosphate + CMP  (system)
   Genes: WP_008400685.1
   Rhea 23865; KEGG R05637

6. 1-hydroxy-2-methyl-2-(E)-butenyl 4-diphosphate synthase, EC 1.17.7.3
   2-C-methyl-D-erythritol-2,4-cyclodiphosphate + Reduced-flavodoxins -> (E)-4-hydroxy-3-methylbut-2-en-1-yl diphosphate + Oxidized-flavodoxins + H+ + H2O  (system)
   Genes: WP_008401604.1
   Rhea 43606

Genes: WP_008401604.1, WP_008400685.1, WP_008399968.1, WP_008401038.1, WP_044945413.1, WP_008401602.1, WP_008400253.1, WP_008402382.1